Threonine and Lysine Metabolism in an organism or community that the file does not name
Subsystem of GCF_012271835.1 (pascalaldo/bigg_models_data), a genome-scale metabolic model of an organism or community that the file does not name. It holds 13 reactions and 20 genes.
The model file names no subsystems; reactions are grouped by the subsystem or pathway that their identifiers have in BiGG, VMH, KEGG or MetaCyc, so a group may be only a fragment of its pathway.

1. Aspartate kinase (ASPK), EC 2.7.2.4
   L-Aspartate + ATP <=> 4-Phospho-L-aspartate + ADP  (cytosol)
   Genes: CLOINNGCF_012271835_01875 or CLOINNGCF_012271835_05350 or CLOINNGCF_012271835_06695 or CLOINNGCF_012271835_16350

2. Aspartate-semialdehyde dehydrogenase (ASAD), EC 1.2.1.11
   L-Aspartate 4-semialdehyde + NADP+ + Phosphate <=> 4-Phospho-L-aspartate + H+ + NADPH  (cytosol)
   Genes: CLOINNGCF_012271835_16355

3. Homoserine dehydrogenase (NADPH) (HSDy), EC 1.1.1.3
   L-Homoserine + NADP+ <=> L-Aspartate 4-semialdehyde + H+ + NADPH  (cytosol)
   Genes: CLOINNGCF_012271835_16345

4. Dihydrodipicolinate synthase (DHDPS)
   L-Aspartate 4-semialdehyde + Pyruvate => 2,3-Dihydrodipicolinate + 2 H2O + H+  (cytosol)
   Genes: CLOINNGCF_012271835_01865 or CLOINNGCF_012271835_10570 or CLOINNGCF_012271835_17455

5. Dihydrodipicolinate reductase (NADPH) (DHDPRy), EC 1.3.1.26
   2,3-Dihydrodipicolinate + H+ + NADPH => NADP+ + 2,3,4,5-Tetrahydrodipicolinate  (cytosol)
   Genes: CLOINNGCF_012271835_01860

6. Tetrahydrodipicolinate succinylase (THDPS), EC 2.3.1.117
   H2O + Succinyl-CoA + 2,3,4,5-Tetrahydrodipicolinate => CoA + N-Succinyl-2-L-amino-6-oxoheptanedioate  (cytosol)
   Genes: CLOINNGCF_012271835_01855

7. Succinyldiaminopimelate transaminase (SDPTA), EC 2.6.1.17
   2-Oxoglutarate + N-Succinyl-LL-2,6-diaminoheptanedioate <=> L-Glutamate + N-Succinyl-2-L-amino-6-oxoheptanedioate  (cytosol)
   Genes: CLOINNGCF_012271835_06125 or CLOINNGCF_012271835_11930

8. Homoserine kinase (HSK), EC 2.7.1.39
   ATP + L-Homoserine => ADP + H+ + O-Phospho-L-homoserine  (cytosol)
   Genes: CLOINNGCF_012271835_16335

9. Threonine synthase (THRS), EC 4.2.3.1
   H2O + O-Phospho-L-homoserine => Phosphate + L-Threonine  (cytosol)
   Genes: CLOINNGCF_012271835_16340

10. Threonine aldolase (THRA), EC 4.1.2.48, 4.1.2.5
   L-Threonine => Acetaldehyde + Glycine  (cytosol)
   Genes: CLOINNGCF_012271835_12010

11. Succinyl-diaminopimelate desuccinylase (SDPDS), EC 3.5.1.18
   H2O + N-Succinyl-LL-2,6-diaminoheptanedioate => LL-2,6-Diaminoheptanedioate + Succinate  (cytosol)
   Genes: CLOINNGCF_012271835_01895 or CLOINNGCF_012271835_10515

12. Diaminopimelate epimerase (DAPE), EC 5.1.1.7
   LL-2,6-Diaminoheptanedioate <=> Meso-2,6-Diaminoheptanedioate  (cytosol)
   Genes: CLOINNGCF_012271835_01870

13. Diaminopimelate decarboxylase (DAPDC), EC 4.1.1.20
   Meso-2,6-Diaminoheptanedioate + H+ => CO2 + L-Lysine  (cytosol)
   Genes: CLOINNGCF_012271835_01880

Genes: CLOINNGCF_012271835_16355, CLOINNGCF_012271835_01875, CLOINNGCF_012271835_05350, CLOINNGCF_012271835_06695, CLOINNGCF_012271835_16350, CLOINNGCF_012271835_01880, CLOINNGCF_012271835_01870, CLOINNGCF_012271835_01860, CLOINNGCF_012271835_01865, CLOINNGCF_012271835_10570, CLOINNGCF_012271835_17455, CLOINNGCF_012271835_16345, CLOINNGCF_012271835_16335, CLOINNGCF_012271835_01895, CLOINNGCF_012271835_10515, CLOINNGCF_012271835_06125, CLOINNGCF_012271835_11930, CLOINNGCF_012271835_01855, CLOINNGCF_012271835_12010, CLOINNGCF_012271835_16340